A KEGG organism pathway
Organism: Neomonachus schauinslandi (Hawaiian monk seal) (Eukaryotes > Animals > Mammals > Carnivora)
Projected from a reference pathway through KEGG orthologs, so not all of it need apply to this organism.

## Reaction sequence 1
Step 1: beta-D-Glucose 6-phosphate => D-Glucono-1,5-lactone 6-phosphate. beta-D-Glucose 6-phosphate + NADP+ <=> D-Glucono-1,5-lactone 6-phosphate + NADPH + H+ (R02736, EC 1.1.1.363, 1.1.1.49). Catalysed by glucose-6-phosphate 1-dehydrogenase: G6PD (110574205); hexose-6-phosphate dehydrogenase: H6PD (110575118). Alternatively: beta-D-Glucose 6-phosphate + NAD+ <=> D-Glucono-1,5-lactone 6-phosphate + NADH + H+ (R10907, EC 1.1.1.363). Catalysed by glucose-6-phosphate 1-dehydrogenase: G6PD.
Step 2: D-Glucono-1,5-lactone 6-phosphate => 6-Phospho-D-gluconate. D-Glucono-1,5-lactone 6-phosphate + H2O <=> 6-Phospho-D-gluconate (R02035, EC 3.1.1.31). Catalysed by 6-phosphogluconolactonase: PGLS (110574438); hexose-6-phosphate dehydrogenase: H6PD.
Step 3: 6-Phospho-D-gluconate => D-Ribulose 5-phosphate. 6-Phospho-D-gluconate + NADP+ <=> D-Ribulose 5-phosphate + CO2 + NADPH + H+ (R01528, EC 1.1.1.44). Catalysed by 6-phosphogluconate dehydrogenase: PGD (110575123). Alternatively: 6-Phospho-D-gluconate + NAD+ <=> D-Ribulose 5-phosphate + CO2 + NADH + H+ (R10221, EC 1.1.1.343). Catalysed by 6-phosphogluconate dehydrogenase: PGD.
Step 4: D-Ribulose 5-phosphate <=> D-Xylulose 5-phosphate (R01529, EC 5.1.3.1). Catalysed by ribulose-phosphate 3-epimerase: 110571278, RPE (110592351).
Step 5: From the product of step 3: D-Ribulose 5-phosphate <=> D-Ribose 5-phosphate. D-Ribose 5-phosphate <=> D-Ribulose 5-phosphate (R01056, EC 5.3.1.6). Catalysed by ribose 5-phosphate isomerase A: RPIA (110587305).
Step 6: D-Ribose 5-phosphate + D-Xylulose 5-phosphate <=> Sedoheptulose 7-phosphate + D-Glyceraldehyde 3-phosphate. Sedoheptulose 7-phosphate + D-Glyceraldehyde 3-phosphate <=> D-Ribose 5-phosphate + D-Xylulose 5-phosphate (R01641, EC 2.2.1.1). Catalysed by transketolase: TKTL1 (110574275), TKT (110584978), TKTL2 (110588594).
Step 7: Sedoheptulose 7-phosphate + D-Glyceraldehyde 3-phosphate <=> D-Erythrose 4-phosphate + D-Fructose 6-phosphate (R08575, EC 2.2.1.2). Catalysed by transaldolase: TALDO1 (110582256).
Step 8: D-Erythrose 4-phosphate + D-Xylulose 5-phosphate <=> D-Fructose 6-phosphate + D-Glyceraldehyde 3-phosphate. D-Fructose 6-phosphate + D-Glyceraldehyde 3-phosphate <=> D-Erythrose 4-phosphate + D-Xylulose 5-phosphate (R01067, EC 2.2.1.1). Catalysed by transketolase: TKTL1, TKT, TKTL2.
Step 9: D-Fructose 6-phosphate <=> alpha-D-Glucose 6-phosphate. alpha-D-Glucose 6-phosphate <=> D-Fructose 6-phosphate (R13199, EC 5.3.1.9). Catalysed by glucose-6-phosphate isomerase: GPI (110590345).
Step 10: alpha-D-Glucose 6-phosphate <=> beta-D-Glucose 6-phosphate (R02739, EC 5.3.1.9). Catalysed by glucose-6-phosphate isomerase: GPI.

## Reaction sequence 2
Step 1: alpha-D-Glucose => alpha-D-Glucose 6-phosphate. ATP + alpha-D-Glucose <=> ADP + alpha-D-Glucose 6-phosphate (R01786, EC 2.7.1.1, 2.7.1.2). Catalysed by hexokinase: HK3 (110588350), HK2 (110588874), HKDC1 (110589230), HK1 (110589652); glucokinase: GCK (110592634). Alternatively: alpha-D-Glucose + ADP <=> alpha-D-Glucose 6-phosphate + AMP (R09085, EC 2.7.1.147). Catalysed by ADP-dependent glucokinase: ADPGK (110583892).
Step 2: alpha-D-Glucose 6-phosphate <=> D-Fructose 6-phosphate. Reaction R13199 (GPI), as in step 9 of reaction sequence 1.
Step 3: D-Fructose 6-phosphate => D-Fructose 1,6-bisphosphate. ATP + D-Fructose 6-phosphate <=> ADP + D-Fructose 1,6-bisphosphate (R00756, EC 2.7.1.11). Catalysed by 6-phosphofructokinase 1: PFKL (110571112), PFKP (110581150), PFKM (110593512).
Step 4: D-Fructose 1,6-bisphosphate <=> Glycerone phosphate + D-Glyceraldehyde 3-phosphate (R01068, EC 4.1.2.13). Catalysed by fructose-bisphosphate aldolase, class I: ALDOB (110581538), ALDOA (110589931), ALDOC (110592848).
Step 5: Glycerone phosphate <=> D-Glyceraldehyde 3-phosphate. D-Glyceraldehyde 3-phosphate <=> Glycerone phosphate (R01015, EC 5.3.1.1). Catalysed by triosephosphate isomerase (TIM): TPI1 (110581078).
Step 6: D-Glyceraldehyde 3-phosphate <=> 3-Phospho-D-glyceroyl phosphate. D-Glyceraldehyde 3-phosphate + Orthophosphate + NAD+ <=> 3-Phospho-D-glyceroyl phosphate + NADH + H+ (R01061, EC 1.2.1.12). Catalysed by glyceraldehyde 3-phosphate dehydrogenase (phosphorylating): 110569916, 110571646, 110575364, 110576815, GAPDH (110581083), 110590663, 123323281.
Step 7: 3-Phospho-D-glyceroyl phosphate <=> 3-Phospho-D-glycerate. ATP + 3-Phospho-D-glycerate <=> ADP + 3-Phospho-D-glyceroyl phosphate (R01512, EC 2.7.2.3). Catalysed by phosphoglycerate kinase: PGK1 (110570912), PGK2 (110582201).
Step 8: 3-Phospho-D-glycerate <=> 2-Phospho-D-glycerate. 2-Phospho-D-glycerate <=> 3-Phospho-D-glycerate (R01518, EC 5.4.2.11). Catalysed by 2,3-bisphosphoglycerate-dependent phosphoglycerate mutase: PGAM1 (110589655), PGAM2 (110592593).
Step 9: 2-Phospho-D-glycerate <=> Phosphoenolpyruvate. 2-Phospho-D-glycerate <=> Phosphoenolpyruvate + H2O (R00658, EC 4.2.1.11). Catalysed by enolase 1/2/3: ENO1 (110575115), ENO2 (110580870), ENO3 (110584622); enolase 4: ENO4 (110589251).
Step 10: Phosphoenolpyruvate => Pyruvate. ATP + Pyruvate <=> ADP + Phosphoenolpyruvate (R00200, EC 2.7.1.40). Catalysed by pyruvate kinase: PKM (110583896); pyruvate kinase isozymes R/L: PKLR (110573558).

## Reaction sequence 3
Step 1: Acetyl-CoA + Oxaloacetate <=> Citrate. Citrate + CoA <=> Acetyl-CoA + H2O + Oxaloacetate (R00351, EC 2.3.3.1). Catalysed by citrate synthase: CS (110577762).
Step 2: Citrate => Isocitrate. Citrate <=> cis-Aconitate + H2O (R01325, EC 4.2.1.3). Catalysed by aconitate hydratase: ACO2 (110577951), ACO1 (110581426). Then: Isocitrate <=> cis-Aconitate + H2O (R01900, EC 4.2.1.3). Catalysed by aconitate hydratase: ACO2, ACO1. Alternatively: Citrate <=> Isocitrate (R01324, EC 4.2.1.3). Catalysed by aconitate hydratase: ACO2, ACO1.
Step 3: Isocitrate => 2-Oxoglutarate. Isocitrate + NADP+ <=> Oxalosuccinate + NADPH + H+ (R01899, EC 1.1.1.42). Catalysed by isocitrate dehydrogenase: IDH2 (110572297), IDH1 (110592189). Then: Oxalosuccinate <=> 2-Oxoglutarate + CO2 (R00268, EC 1.1.1.42). Catalysed by isocitrate dehydrogenase: IDH2, IDH1. Alternatively: Isocitrate + NADP+ <=> 2-Oxoglutarate + CO2 + NADPH + H+ (R00267, EC 1.1.1.42). Catalysed by isocitrate dehydrogenase: IDH2, IDH1. Alternatively: Isocitrate + NAD+ <=> 2-Oxoglutarate + CO2 + NADH + H+ (R00709, EC 1.1.1.41). Catalysed by isocitrate dehydrogenase (NAD+): IDH3A (110572345), 110576401, IDH3G (110578419), IDH3B (110579476).
Step 4: 2-Oxoglutarate + Enzyme N6-(lipoyl)lysine => [Dihydrolipoyllysine-residue succinyltransferase] S-succinyldihydrolipoyllysine. 2-Oxoglutarate + Thiamin diphosphate <=> 3-Carboxy-1-hydroxypropyl-ThPP + CO2 (R00621, EC 1.2.4.2). Catalysed by 2-oxoglutarate dehydrogenase E1 component: OGDHL (110589211), OGDH (110592689). Then: 3-Carboxy-1-hydroxypropyl-ThPP + Enzyme N6-(lipoyl)lysine <=> [Dihydrolipoyllysine-residue succinyltransferase] S-succinyldihydrolipoyllysine + Thiamin diphosphate (R03316, EC 1.2.4.2). Catalysed by 2-oxoglutarate dehydrogenase E1 component: OGDHL, OGDH. Alternatively: 2-Oxoglutarate + Enzyme N6-(lipoyl)lysine <=> [Dihydrolipoyllysine-residue succinyltransferase] S-succinyldihydrolipoyllysine + CO2 (R01700, EC 1.2.4.2). Catalysed by 2-oxoglutarate dehydrogenase E1 component: OGDHL, OGDH.
Step 5: [Dihydrolipoyllysine-residue succinyltransferase] S-succinyldihydrolipoyllysine => Succinyl-CoA + Enzyme N6-(dihydrolipoyl)lysine. Succinyl-CoA + Enzyme N6-(dihydrolipoyl)lysine <=> CoA + [Dihydrolipoyllysine-residue succinyltransferase] S-succinyldihydrolipoyllysine (R02570, EC 2.3.1.61). Catalysed by 2-oxoglutarate dehydrogenase E2 component (dihydrolipoamide succinyltransferase): DLST (110571446).
Step 6: Enzyme N6-(dihydrolipoyl)lysine => Enzyme N6-(lipoyl)lysine. Enzyme N6-(dihydrolipoyl)lysine + NAD+ <=> Enzyme N6-(lipoyl)lysine + NADH + H+ (R07618, EC 1.8.1.4). Catalysed by dihydrolipoyl dehydrogenase: DLD (110574264).
Step 7: Succinyl-CoA <=> Succinate. GTP + Succinate + CoA <=> GDP + Orthophosphate + Succinyl-CoA (R00432, EC 6.2.1.4). Catalysed by succinyl-CoA synthetase alpha subunit: SUCLG1 (110587575); succinyl-CoA synthetase beta subunit: SUCLA2 (110579775), SUCLG2 (110585045). Alternatively: ITP + Succinate + CoA <=> IDP + Orthophosphate + Succinyl-CoA (R00727, EC 6.2.1.4). Catalysed by succinyl-CoA synthetase alpha subunit: SUCLG1; succinyl-CoA synthetase beta subunit: SUCLA2, SUCLG2.
Step 8: Succinate <=> Fumarate. Quinone + Succinate <=> Hydroquinone + Fumarate (R02164, EC 1.3.5.1). Catalysed by succinate dehydrogenase (ubiquinone) flavoprotein subunit: SDHA (110577684); succinate dehydrogenase (ubiquinone) iron-sulfur subunit: SDHB (110575148); succinate dehydrogenase (ubiquinone) cytochrome b560 subunit: SDHC (110573521), 110582689; succinate dehydrogenase (ubiquinone) membrane anchor subunit: SDHD (110586328).
Step 9: Fumarate <=> (S)-Malate. (S)-Malate <=> Fumarate + H2O (R01082, EC 4.2.1.2). Catalysed by fumarate hydratase, class II: FH (110574063).
Step 10: (S)-Malate <=> Oxaloacetate. (S)-Malate + NAD+ <=> Oxaloacetate + NADH + H+ (R00342, EC 1.1.1.37). Catalysed by malate dehydrogenase: MDH1 (110588867); malate dehydrogenase: 110582490, MDH2 (110589923).

## Reaction sequence 4
Step 1: Glycine + Lipoylprotein <=> [Protein]-S8-aminomethyldihydrolipoyllysine + CO2 (R03425, EC 1.4.4.2). Catalysed by glycine cleavage system P protein (glycine dehydrogenase): GLDC (110573787).
Step 2: [Protein]-S8-aminomethyldihydrolipoyllysine + Tetrahydrofolate <=> Dihydrolipoylprotein + 5,10-Methylenetetrahydrofolate + Ammonia (R04125, EC 2.1.2.10). Catalysed by glycine cleavage system T protein (aminomethyltransferase): AMT (110577551).
Step 3: Dihydrolipoylprotein => Lipoylprotein. Dihydrolipoylprotein + NAD+ <=> Lipoylprotein + NADH + H+ (R03815, EC 1.8.1.4). Catalysed by dihydrolipoyl dehydrogenase: DLD.
Step 4: From the substrate of step 2: Glycine + Tetrahydrofolate => Ammonia + 5,10-Methylenetetrahydrofolate. Glycine + Tetrahydrofolate + NAD+ <=> 5,10-Methylenetetrahydrofolate + Ammonia + CO2 + NADH + H+ (R01221, EC 1.4.1.27). Catalysed by glycine cleavage system P protein (glycine dehydrogenase): GLDC; dihydrolipoyl dehydrogenase: DLD; glycine cleavage system T protein (aminomethyltransferase): AMT; glycine cleavage system H protein: 110572638, 110573140, 110576773, 110582612, GCSH (110591771).

## Reaction sequence 5
Step 1: 3-Phospho-D-glycerate => 3-Phosphonooxypyruvate. 3-Phospho-D-glycerate + NAD+ <=> 3-Phosphonooxypyruvate + NADH + H+ (R01513, EC 1.1.1.95). Catalysed by D-3-phosphoglycerate dehydrogenase / 2-oxoglutarate reductase: PHGDH (110580301).
Step 2: 3-Phosphonooxypyruvate => O-Phospho-L-serine. O-Phospho-L-serine + 2-Oxoglutarate <=> 3-Phosphonooxypyruvate + L-Glutamate (R04173, EC 2.6.1.52). Catalysed by phosphoserine aminotransferase: PSAT1 (110579720).
Step 3: O-Phospho-L-serine => L-Serine. O-Phospho-L-serine + H2O <=> L-Serine + Orthophosphate (R00582, EC 3.1.3.3). Catalysed by phosphoserine phosphatase: PSPH (110589831).

## Reaction sequence 6
Step 1: Propanoyl-CoA => (S)-Methylmalonyl-CoA. ATP + Propanoyl-CoA + HCO3- <=> ADP + Orthophosphate + (S)-Methylmalonyl-CoA (R01859, EC 6.4.1.3). Catalysed by propionyl-CoA carboxylase alpha subunit: PCCA (110585904); propionyl-CoA carboxylase beta subunit: PCCB (110570834).
Step 2: (S)-Methylmalonyl-CoA => (R)-Methylmalonyl-CoA. (R)-Methylmalonyl-CoA <=> (S)-Methylmalonyl-CoA (R02765, EC 5.1.99.1). Catalysed by methylmalonyl-CoA/ethylmalonyl-CoA epimerase: MCEE (110572246).
Step 3: (R)-Methylmalonyl-CoA <=> Succinyl-CoA (R00833, EC 5.4.99.2). Catalysed by methylmalonyl-CoA mutase: MMUT (110581949).

## Reaction sequence 7 (genes listed for only part of it)
Step 1: CO2 + D-Ribulose 1,5-bisphosphate => 3-Phospho-D-glycerate. Reaction R00024. No gene is listed for this step.
Step 2: 3-Phospho-D-glycerate <=> 3-Phospho-D-glyceroyl phosphate. Reaction R01512 (PGK1, PGK2), as in step 7 of reaction sequence 2.
Step 3: 3-Phospho-D-glyceroyl phosphate <=> D-Glyceraldehyde 3-phosphate. Reaction R01061 (110569916, 110571646, 110575364, 110576815, GAPDH, 110590663, 123323281), as in step 6 of reaction sequence 2.
Step 4: D-Glyceraldehyde 3-phosphate <=> Glycerone phosphate. Reaction R01015 (TPI1), as in step 5 of reaction sequence 2.
Step 5: D-Glyceraldehyde 3-phosphate + Glycerone phosphate <=> D-Fructose 1,6-bisphosphate. Reaction R01068 (ALDOB, ALDOA, ALDOC), as in step 4 of reaction sequence 2.
Step 6: D-Fructose 1,6-bisphosphate => D-Fructose 6-phosphate. D-Fructose 1,6-bisphosphate + H2O <=> D-Fructose 6-phosphate + Orthophosphate (R00762, EC 3.1.3.11). Catalysed by fructose-1,6-bisphosphatase I: FBP1 (110569939), FBP2 (110569940).
Step 7: D-Fructose 6-phosphate + D-Glyceraldehyde 3-phosphate <=> D-Erythrose 4-phosphate + D-Xylulose 5-phosphate. Reaction R01067 (TKTL1, TKT, TKTL2), as in step 8 of reaction sequence 1.
Step 8: D-Erythrose 4-phosphate + Glycerone phosphate => Sedoheptulose 1,7-bisphosphate. Sedoheptulose 1,7-bisphosphate <=> Glycerone phosphate + D-Erythrose 4-phosphate (R01829, EC 4.1.2.13). Catalysed by fructose-bisphosphate aldolase, class I: ALDOB, ALDOA, ALDOC.
Step 9: From the product of step 7: D-Erythrose 4-phosphate + D-Fructose 6-phosphate <=> Sedoheptulose 7-phosphate + D-Glyceraldehyde 3-phosphate. Reaction R08575 (TALDO1), as in step 7 of reaction sequence 1.
Step 10: From the product of step 8: Sedoheptulose 1,7-bisphosphate => Sedoheptulose 7-phosphate. Reaction R01845. No gene is listed for this step.
Step 11: Sedoheptulose 7-phosphate + D-Glyceraldehyde 3-phosphate <=> D-Ribose 5-phosphate + D-Xylulose 5-phosphate. Reaction R01641 (TKTL1, TKT, TKTL2), as in step 6 of reaction sequence 1.
Step 12: D-Ribose 5-phosphate <=> D-Ribulose 5-phosphate. Reaction R01056 (RPIA), as in step 5 of reaction sequence 1.
Step 13: From the product of step 11: D-Xylulose 5-phosphate <=> D-Ribulose 5-phosphate. Reaction R01529 (110571278, RPE), as in step 4 of reaction sequence 1.
Step 14: D-Ribulose 5-phosphate => D-Ribulose 1,5-bisphosphate. Reaction R01523. No gene is listed for this step.

## Reaction sequence 8 (genes listed for only part of it)
Step 1: D-Ribulose 1,5-bisphosphate => 2-Phosphoglycolate + 3-Phospho-D-glycerate. Reaction R03140. No gene is listed for this step.
Step 2: 2-Phosphoglycolate => Glycolate. 2-Phosphoglycolate + H2O <=> Glycolate + Orthophosphate (R01334, EC 3.1.3.18). Catalysed by phosphoglycolate phosphatase: PGP (110587853).
Step 3: Glycolate + Oxygen <=> Glyoxylate + Hydrogen peroxide (R00475, EC 1.1.3.15). Catalysed by (S)-2-hydroxy-acid oxidase: HAO1 (110579313), HAO2 (110580538).
Step 4: Hydrogen peroxide => Oxygen. 2 Hydrogen peroxide <=> Oxygen + 2 H2O (R00009, EC 1.11.1.6). Catalysed by catalase: CAT (110576267).
Step 5: From the product of step 3: Glyoxylate + L-Glutamate => 2-Oxoglutarate + Glycine. Glycine + 2-Oxoglutarate <=> Glyoxylate + L-Glutamate (R00372, EC 2.6.1.44). Catalysed by alanine-glyoxylate transaminase / (R)-3-amino-2-methylpropionate-pyruvate transaminase: AGXT2 (110585991); alanine-glyoxylate transaminase / serine-glyoxylate transaminase / serine-pyruvate transaminase: AGXT (110570916).
* Alternative to step 5: Glyoxylate => Glycine. L-Alanine + Glyoxylate <=> Pyruvate + Glycine (R00369, EC 2.6.1.44). Catalysed by alanine-glyoxylate transaminase / (R)-3-amino-2-methylpropionate-pyruvate transaminase: AGXT2; alanine-glyoxylate transaminase / serine-glyoxylate transaminase / serine-pyruvate transaminase: AGXT.
Step 6: Glycine => L-Serine. 5,10-Methylenetetrahydrofolate + Glycine + H2O <=> Tetrahydrofolate + L-Serine (R00945, EC 2.1.2.1). Catalysed by glycine hydroxymethyltransferase: SHMT2 (110577841), SHMT1 (110584447).
Step 7: L-Serine + Glyoxylate <=> Hydroxypyruvate + Glycine (R00588, EC 2.6.1.45). Catalysed by alanine-glyoxylate transaminase / serine-glyoxylate transaminase / serine-pyruvate transaminase: AGXT.
Step 8: Hydroxypyruvate => D-Glycerate. Reaction R01388 or R01392. No gene is listed for this step.
Step 9: D-Glycerate => 3-Phospho-D-glycerate. Reaction R01514. No gene is listed for this step.
Step 10: From the product of step 7: Glycine => Ammonia. Reaction R01221 (GLDC, DLD, AMT, 110572638, 110573140, 110576773, 110582612, GCSH), as in step 4 of reaction sequence 4.

## Reaction sequence 9 (genes listed for only part of it)
Step 1: Propanoyl-CoA => Propenoyl-CoA. Electron-transferring flavoprotein + Propanoyl-CoA <=> Reduced electron-transferring flavoprotein + Propenoyl-CoA (R04432, EC 1.3.8.1). Catalysed by butyryl-CoA dehydrogenase: ACADS (110592444). Alternatively: Propanoyl-CoA + Oxygen <=> Propenoyl-CoA + Hydrogen peroxide (R12356, EC 1.3.3.6). Catalysed by acyl-CoA oxidase: ACOX3 (110569774), ACOX1 (110572592).
Step 2: Propenoyl-CoA => 3-Hydroxypropionyl-CoA. 3-Hydroxypropionyl-CoA <=> Propenoyl-CoA + H2O (R03045, EC 4.2.1.17). Catalysed by enoyl-CoA hydratase: ECHS1 (110583136).
Step 3: 3-Hydroxypropionyl-CoA => 3-Hydroxypropanoate. 3-Hydroxypropanoate + CoA <=> 3-Hydroxypropionyl-CoA + H2O (R03158, EC 3.1.2.4). Catalysed by 3-hydroxyisobutyryl-CoA hydrolase: HIBCH (110592378).
Step 4: 3-Hydroxypropanoate => 3-Oxopropanoate. Reaction R01608. No gene is listed for this step.
Step 5: 3-Oxopropanoate => Acetyl-CoA. 3-Oxopropanoate + CoA + NAD+ <=> Acetyl-CoA + CO2 + NADH + H+ (R00705, EC 1.2.1.18, 1.2.1.27). Catalysed by malonate-semialdehyde dehydrogenase (acetylating) / methylmalonate-semialdehyde dehydrogenase: ALDH6A1 (110571638). Alternatively: 3-Oxopropanoate + CoA + NADP+ <=> Acetyl-CoA + CO2 + NADPH + H+ (R00706, EC 1.2.1.18). Catalysed by malonate-semialdehyde dehydrogenase (acetylating) / methylmalonate-semialdehyde dehydrogenase: ALDH6A1.

## Reaction sequence 10 (genes listed for only part of it)
Step 1: Phosphoenolpyruvate => Oxaloacetate. Reaction R00345. No gene is listed for this step.
Step 2: Oxaloacetate <=> L-Aspartate. L-Aspartate + 2-Oxoglutarate <=> Oxaloacetate + L-Glutamate (R00355, EC 2.6.1.1). Catalysed by aspartate aminotransferase, cytoplasmic: GOT1L1 (110573081), GOT1 (110589354); aspartate aminotransferase, mitochondrial: GOT2 (110592997).
Step 3: L-Aspartate <=> Oxaloacetate. Reaction R00355 (GOT1L1, GOT1, GOT2), as in step 2 of reaction sequence 10.
Step 4: Oxaloacetate <=> (S)-Malate. Reaction R00342 (MDH1, 110582490, MDH2), as in step 10 of reaction sequence 3.
Step 5: (S)-Malate <=> Pyruvate. (S)-Malate + NAD+ <=> Pyruvate + CO2 + NADH + H+ (R00214, EC 1.1.1.38). Catalysed by malate dehydrogenase (oxaloacetate-decarboxylating): ME2 (110577107).
Step 6: Pyruvate <=> L-Alanine. L-Alanine + 2-Oxoglutarate <=> Pyruvate + L-Glutamate (R00258, EC 2.6.1.2). Catalysed by alanine transaminase: GPT (110579008), GPT2 (110594296).
Step 7: L-Alanine <=> Pyruvate. Reaction R00258 (GPT, GPT2), as in step 6 of reaction sequence 10.
Step 8: Pyruvate => Phosphoenolpyruvate. Reaction R00206. No gene is listed for this step.

## Further reactions
* Crotonoyl-CoA <=> (S)-3-Hydroxybutanoyl-CoA. (S)-3-Hydroxybutanoyl-CoA <=> Crotonoyl-CoA + H2O (R03026, EC 4.2.1.17). Catalysed by enoyl-CoA hydratase: ECHS1.
* Acetoacetyl-CoA <=> Acetyl-CoA. 2 Acetyl-CoA <=> CoA + Acetoacetyl-CoA (R00238, EC 2.3.1.9). Catalysed by acetyl-CoA C-acetyltransferase: ACAT2 (110583030), ACAT1 (110586260).
* (2S)-Ethylmalonyl-CoA <=> (2R)-Ethylmalonyl-CoA (R09979, EC 5.1.99.1). Catalysed by methylmalonyl-CoA/ethylmalonyl-CoA epimerase: MCEE.
* Pyruvate => Oxaloacetate. ATP + Pyruvate + HCO3- <=> ADP + Orthophosphate + Oxaloacetate (R00344, EC 6.4.1.1). Catalysed by pyruvate carboxylase: PC (110576379).
* D-Glycerate => 2-Phospho-D-glycerate. D-Glycerate + ATP <=> 2-Phospho-D-glycerate + ADP (R08572, EC 2.7.1.165). Catalysed by glycerate 2-kinase: GLYCTK (110584891).
* Acetate => Acetyl-CoA. ATP + Acetate + CoA <=> AMP + Diphosphate + Acetyl-CoA (R00235, EC 6.2.1.1). Catalysed by acetyl-CoA synthetase: ACSS2 (110579393), ACSS1 (110590060).
* Glycerone => Glycerone phosphate. ATP + Glycerone <=> ADP + Glycerone phosphate (R01011, EC 2.7.1.29). Catalysed by triose/dihydroxyacetone kinase / FAD-AMP lyase (cyclizing): TKFC (110576317).
* (S)-Malate <=> Pyruvate + CO2. (S)-Malate + NADP+ <=> Pyruvate + CO2 + NADPH + H+ (R00216, EC 1.1.1.40). Catalysed by malate dehydrogenase (oxaloacetate-decarboxylating)(NADP+): ME3 (110577211), ME1 (110583596).
* D-Ribose 5-phosphate <=> 5-Phospho-alpha-D-ribose 1-diphosphate. ATP + D-Ribose 5-phosphate <=> AMP + 5-Phospho-alpha-D-ribose 1-diphosphate (R01049, EC 2.7.6.1). Catalysed by ribose-phosphate pyrophosphokinase: PRPS1 (110570243), PRPS2 (110575097), PRPS1L1 (110580045).
* 2-Oxoglutarate <=> L-Glutamate. L-Glutamate + NADP+ + H2O <=> 2-Oxoglutarate + Ammonia + NADPH + H+ (R00248, EC 1.4.1.3). Catalysed by glutamate dehydrogenase (NAD(P)+): GLUD1 (110589666).
* Pyruvate => Acetyl-CoA. Pyruvate + CoA + NAD+ <=> Acetyl-CoA + CO2 + NADH + H+ (R00209, EC 1.2.1.104). Catalysed by pyruvate dehydrogenase E1 component subunit alpha: PDHA2 (110572122), PDHA1 (110575058); pyruvate dehydrogenase E1 component subunit beta: PDHB (110584977); dihydrolipoyl dehydrogenase: DLD; pyruvate dehydrogenase E2 component (dihydrolipoyllysine-residue acetyltransferase): DLAT (110586202).
* Butanoyl-CoA => Crotonoyl-CoA. Butanoyl-CoA + FAD <=> FADH2 + Crotonoyl-CoA (R01175, EC 1.3.3.6, 1.3.8.1). Catalysed by acyl-CoA oxidase: ACOX3, ACOX1; butyryl-CoA dehydrogenase: ACADS.
* 2-Oxoglutarate => Succinyl-CoA. 2-Oxoglutarate + CoA + NAD+ <=> Succinyl-CoA + CO2 + NADH + H+ (R08549, EC 1.2.1.105). Catalysed by 2-oxoglutarate dehydrogenase E1 component: OGDHL, OGDH; dihydrolipoyl dehydrogenase: DLD; 2-oxoglutarate dehydrogenase E2 component (dihydrolipoamide succinyltransferase): DLST.
* alpha-D-Glucose 6-phosphate <=> beta-D-Fructose 6-phosphate (R02740, EC 5.3.1.9). Catalysed by glucose-6-phosphate isomerase: GPI.
* L-Serine => Ammonia + Pyruvate. L-Serine <=> Pyruvate + Ammonia (R00220, EC 4.3.1.17, 4.3.1.19). Catalysed by L-serine/L-threonine ammonia-lyase: SDSL (110588303), SDS (110588320).
* Ammonia => Carbamoyl phosphate. 2 ATP + Ammonia + CO2 + H2O <=> 2 ADP + Orthophosphate + Carbamoyl phosphate (R00149, EC 6.3.4.16). Catalysed by carbamoyl-phosphate synthase (ammonia): CPS1 (110591845).
* D-Gluconic acid => 6-Phospho-D-gluconate. ATP + D-Gluconic acid <=> ADP + 6-Phospho-D-gluconate (R01737, EC 2.7.1.12). Catalysed by gluconokinase: IDNK (110569956).
* Formaldehyde => Formate. S-Formylglutathione + H2O <=> Formate + Glutathione (R00527, EC 3.1.2.12). Catalysed by S-formylglutathione hydrolase: ESD (110587680).
* Formaldehyde => Formate. S-(Hydroxymethyl)glutathione + NAD+ <=> S-Formylglutathione + NADH + H+ (R06983, EC 1.1.1.284). Catalysed by S-(hydroxymethyl)glutathione dehydrogenase / alcohol dehydrogenase: 110572115.
* D-Glucono-1,5-lactone => D-Gluconic acid. D-Glucono-1,5-lactone + H2O <=> D-Gluconic acid (R01519, EC 3.1.1.17). Catalysed by gluconolactonase: RGN (110571057).

This pathway is Carbon metabolism - Neomonachus schauinslandi (Hawaiian monk seal).
KEGG pathway nsu01200
Class: Pathway map

Carbon metabolism is the most basic aspect of life. This map presents an overall view of central carbon metabolism, where the number of carbons is shown for each compound denoted by a circle, excluding a cofactor (CoA, CoM, THF, or THMPT) that is replaced by an asterisk. The map contains carbon utilization pathways of glycolysis (map00010), pentose phosphate pathway (map00030), and citrate cycle (map00020), and six known carbon fixation pathways (map00710 and map00720) as well as some pathways of methane metabolism (map00680). The six carbon fixation pathways are: (1) reductive pentose phosphate cycle (Calvin cycle) in plants and cyanobacteria that perform oxygenic photosynthesis, (2) reductive citrate cycle in photosynthetic green sulfur bacteria and some chemolithoautotrophs, (3) 3-hydroxypropionate bi-cycle in photosynthetic green nonsulfur bacteria, two variants of 4-hydroxybutyrate pathways in Crenarchaeota called (4) hydroxypropionate-hydroxybutyrate cycle and (5) dicarboxylate-hydroxybutyrate cycle, and (6) reductive acetyl-CoA pathway in methanogenic bacteria.

## Modules complete in this genome
* Serine biosynthesis, glycerate-3P => serine (M00020)
* Citrate cycle, first carbon oxidation, oxaloacetate => 2-oxoglutarate (M00010)
* Citrate cycle, second carbon oxidation, 2-oxoglutarate => oxaloacetate (M00011)
* Glycolysis, core module involving three-carbon compounds (M00002)
* Pentose phosphate pathway (Pentose phosphate cycle) (M00004)
* PRPP biosynthesis, ribose-5P => PRPP (M00005)
* Pentose phosphate pathway, oxidative phase, glucose-6P => ribulose-5P (M00006)
* Glycolysis (Embden-Meyerhof pathway), glucose => pyruvate (M00001)
* Pentose phosphate pathway, non-oxidative phase, fructose-6P => ribose-5P (M00007)
* Citrate cycle (TCA cycle, Krebs cycle) (M00009)
* Propanoyl-CoA metabolism, propanoyl-CoA => succinyl-CoA (M00741)
* Glycine cleavage system (M00621)
* Pyruvate oxidation, pyruvate => acetyl-CoA (M00307)
